Pathway: Sulfur relay system - Corynebacterium diphtheriae NCTC11397
KEGG pathway cdip04122
Organism: Corynebacterium diphtheriae NCTC11397 (Prokaryotes > Bacteria > Actinomycetota > Corynebacterium)
The steps and any description are KEGG's general ones. This genome's genes are matched to them by orthology.
Class: Genetic Information Processing > Folding, sorting and degradation

[Interactions and regulation (reference wiring, genes placed by orthology)]
iscS activates sseA/sseC/sseB.
ERS451417_00417 [moaD] binds moeZ_1/moeZ_2.
iscS activates moeZ_1/moeZ_2.

[Genes]
iscS (ERS451417_00981): cysteine desulfurase [K04487; EC 2.8.1.7]
sseA (ERS451417_00583): putative thiosulfate sulfurtransferase [K01011; EC 2.8.1.1, 2.8.1.2]
sseC (ERS451417_01271): thiosulfate sulfurtransferase [K01011; EC 2.8.1.1, 2.8.1.2]
sseB (ERS451417_02125): thiosulfate sulfurtransferase [K01011; EC 2.8.1.1, 2.8.1.2]
trmU (ERS451417_00983): tRNA (5-methylaminomethyl-2-thiouridylate)-methyltransferase [K00566; EC 2.8.1.13]
moaA (ERS451417_00430): molybdenum cofactor biosynthesis protein A [K03639; EC 4.1.99.22]
ERS451417_00417: molybdopterin biosynthesis protein MoaD2 [K03636]
moeZ_1 (ERS451417_00039): thiamine biosynthesis protein ThiF [K21147; EC 2.7.7.80, 2.7.7.-, 2.8.1.11, 2.8.1.-]
moeZ_2 (ERS451417_00415): molybdopterin biosynthesis protein [K21147; EC 2.7.7.80, 2.7.7.-, 2.8.1.11, 2.8.1.-]
moaC (ERS451417_00428): molybdenum cofactor biosynthesis protein C [K03637; EC 4.6.1.17]
thiS (ERS451417_00037): thiamine biosynthesis protein [K03154]
